Biosynthesis of nucleotide sugars - Capillimicrobium parvum
KEGG pathway sbae01250
Organism: Capillimicrobium parvum (Prokaryotes > Bacteria > Actinomycetota > Capillimicrobium)
Derived from the reference map by orthology, which does not show that the pathway is active here.
Class: Pathway map

UDP-MurNAc biosynthesis, Fru-6P => UDP-MurNAc (module M00995, complete in this genome):
(1) D-Fructose 6-phosphate => D-Glucosamine 6-phosphate. L-Glutamine + D-Fructose 6-phosphate <=> L-Glutamate + D-Glucosamine 6-phosphate (R00768, EC 2.6.1.16). Catalysed by glutamine---fructose-6-phosphate transaminase (isomerizing): glmS (DSM104329_04097).
(2) D-Glucosamine 6-phosphate => alpha-D-Glucosamine 1-phosphate. alpha-D-Glucosamine 1-phosphate <=> D-Glucosamine 6-phosphate (R02060, EC 5.4.2.10). Catalysed by phosphoglucosamine mutase: glmM (DSM104329_04098).
(3) alpha-D-Glucosamine 1-phosphate => N-Acetyl-alpha-D-glucosamine 1-phosphate. Acetyl-CoA + alpha-D-Glucosamine 1-phosphate <=> CoA + N-Acetyl-alpha-D-glucosamine 1-phosphate (R05332, EC 2.3.1.157). Catalysed by bifunctional UDP-N-acetylglucosamine pyrophosphorylase / glucosamine-1-phosphate N-acetyltransferase: glmU_1 (DSM104329_01032).
(4) N-Acetyl-alpha-D-glucosamine 1-phosphate => UDP-N-acetyl-alpha-D-glucosamine. UTP + N-Acetyl-alpha-D-glucosamine 1-phosphate <=> Diphosphate + UDP-N-acetyl-alpha-D-glucosamine (R00416, EC 2.7.7.23). Catalysed by bifunctional UDP-N-acetylglucosamine pyrophosphorylase / glucosamine-1-phosphate N-acetyltransferase: glmU_1.
(5) UDP-N-acetyl-alpha-D-glucosamine => UDP-N-acetyl-3-(1-carboxyvinyl)-D-glucosamine. Phosphoenolpyruvate + UDP-N-acetyl-alpha-D-glucosamine <=> UDP-N-acetyl-3-(1-carboxyvinyl)-D-glucosamine + Orthophosphate (R00660, EC 2.5.1.7). Catalysed by UDP-N-acetylglucosamine 1-carboxyvinyltransferase: murAB (DSM104329_02702).
(6) UDP-N-acetyl-3-(1-carboxyvinyl)-D-glucosamine => UDP-N-acetylmuramate. UDP-N-acetylmuramate + NAD+ <=> UDP-N-acetyl-3-(1-carboxyvinyl)-D-glucosamine + NADH + H+ (R03191, EC 1.3.1.98). Catalysed by UDP-N-acetylmuramate dehydrogenase: murB (DSM104329_01802). Alternatively: UDP-N-acetylmuramate + NADP+ <=> UDP-N-acetyl-3-(1-carboxyvinyl)-D-glucosamine + NADPH + H+ (R03192, EC 1.3.1.98). Catalysed by UDP-N-acetylmuramate dehydrogenase: murB.

dTDP-L-Rha biosynthesis, Glc-1P => dTDP-L-Rha (module M00793, complete in this genome):
(1) D-Glucose 1-phosphate => dTDP-glucose. dTTP + D-Glucose 1-phosphate <=> Diphosphate + dTDP-glucose (R02328, EC 2.7.7.24). Catalysed by glucose-1-phosphate thymidylyltransferase: cugP_3 (DSM104329_05474).
(2) dTDP-glucose => dTDP-4-oxo-6-deoxy-D-glucose. dTDP-glucose <=> dTDP-4-oxo-6-deoxy-D-glucose + H2O (R06513, EC 4.2.1.46). Catalysed by dTDP-glucose 4,6-dehydratase: galE1_2 (DSM104329_05293), rffG_3 (DSM104329_05476).
(3) dTDP-4-oxo-6-deoxy-D-glucose <=> dTDP-4-dehydro-beta-L-rhamnose (R06514, EC 5.1.3.13). Catalysed by dTDP-4-dehydrorhamnose 3,5-epimerase: rfbC (DSM104329_05043).
(4) dTDP-4-dehydro-beta-L-rhamnose => dTDP-L-rhamnose. dTDP-L-rhamnose + NADP+ <=> dTDP-4-dehydro-beta-L-rhamnose + NADPH + H+ (R02777, EC 1.1.1.133). Catalysed by dTDP-4-dehydrorhamnose reductase: rmlD (DSM104329_05475).

UDP-Gal biosynthesis, Gal => UDP-Gal (module M00554, complete in this genome):
(1) alpha-D-Galactose => alpha-D-Galactose 1-phosphate. ATP + alpha-D-Galactose <=> ADP + alpha-D-Galactose 1-phosphate (R01092, EC 2.7.1.6). Catalysed by galactokinase: galK (DSM104329_02009).
(2) alpha-D-Galactose 1-phosphate => UDP-alpha-D-galactose. UDP-glucose + alpha-D-Galactose 1-phosphate <=> D-Glucose 1-phosphate + UDP-alpha-D-galactose (R00955, EC 2.7.7.12). Catalysed by UDPglucose--hexose-1-phosphate uridylyltransferase: galT (DSM104329_05689).

GDP-Man biosynthesis, Fru-6P => GDP-Man (module M01000, complete in this genome):
(1) D-Fructose 6-phosphate <=> D-Mannose 6-phosphate. Reaction R00772. No gene is listed for this step.
(2) D-Mannose 6-phosphate <=> D-Mannose 1-phosphate (R01818, EC 5.4.2.8). Catalysed by phosphomannomutase: algC (DSM104329_03249).
(3) D-Mannose 1-phosphate => GDP-mannose. GTP + D-Mannose 1-phosphate <=> Diphosphate + GDP-mannose (R00885, EC 2.7.7.13). Catalysed by mannose-1-phosphate guanylyltransferase: cugP_1 (DSM104329_01466).

ADP-LDmanHep biosynthesis, sedoheptulose-7P => ADP-LDmanHep (module M00064, partly present):
(1) Sedoheptulose 7-phosphate <=> D-glycero-beta-D-manno-Heptose 7-phosphate (R05645, EC 5.3.1.28). Catalysed by D-sedoheptulose 7-phosphate isomerase: gmhA1 (DSM104329_02168), gmhA (DSM104329_03418).
(2) D-glycero-beta-D-manno-Heptose 7-phosphate => D-glycero-beta-D-manno-Heptose 1,7-bisphosphate. ATP + D-glycero-beta-D-manno-Heptose 7-phosphate <=> ADP + D-glycero-beta-D-manno-Heptose 1,7-bisphosphate (R05646, EC 2.7.1.167). Catalysed by D-beta-D-heptose 7-phosphate kinase / D-beta-D-heptose 1-phosphate adenosyltransferase: hldE (DSM104329_02167).
(3) D-glycero-beta-D-manno-Heptose 1,7-bisphosphate => D-glycero-beta-D-manno-Heptose 1-phosphate. Reaction R05647. No gene is listed for this step.
(4) D-glycero-beta-D-manno-Heptose 1-phosphate => ADP-D-glycero-beta-D-manno-heptose. ATP + D-glycero-beta-D-manno-Heptose 1-phosphate <=> Diphosphate + ADP-D-glycero-beta-D-manno-heptose (R05644, EC 2.7.7.70). Catalysed by D-beta-D-heptose 7-phosphate kinase / D-beta-D-heptose 1-phosphate adenosyltransferase: hldE.
(5) ADP-D-glycero-beta-D-manno-heptose => ADP-L-glycero-beta-D-manno-heptose. Reaction R05176. No gene is listed for this step.

UDP-Glc biosynthesis, Glc => UDP-Glc (module M00549, partly present):
(1) alpha-D-Glucose => alpha-D-Glucose 6-phosphate. ATP + alpha-D-Glucose <=> ADP + alpha-D-Glucose 6-phosphate (R01786, EC 2.7.1.2). Catalysed by glucokinase: glkA (DSM104329_01013).
(2) alpha-D-Glucose 6-phosphate => D-Glucose 1-phosphate. Reaction R00959. No gene is listed for this step.
(3) D-Glucose 1-phosphate => UDP-glucose. UTP + D-Glucose 1-phosphate <=> Diphosphate + UDP-glucose (R00289, EC 2.7.7.9). Catalysed by UTP--glucose-1-phosphate uridylyltransferase: DSM104329_01472, DSM104329_03294.

Further reactions:
  D-Glucose 1-phosphate => CDP-glucose. CTP + D-Glucose 1-phosphate <=> Diphosphate + CDP-glucose (R00956, EC 2.7.7.33). Catalysed by glucose-1-phosphate cytidylyltransferase: rfbF (DSM104329_03247).
  UDP-N-acetyl-alpha-D-glucosamine => UDP-N-acetyl-2-amino-2-deoxy-D-glucuronate. UDP-N-acetyl-alpha-D-glucosamine + 2 NAD+ + H2O <=> UDP-N-acetyl-2-amino-2-deoxy-D-glucuronate + 2 NADH + 2 H+ (R00421, EC 1.1.1.136). Catalysed by UDP-N-acetyl-D-glucosamine dehydrogenase: wbpA (DSM104329_05215).
  UDP-2,3-diacetamido-2,3-dideoxy-alpha-D-glucuronate <=> UDP-2,3-diacetamido-2,3-dideoxy-alpha-D-mannuronate (R09600, EC 5.1.3.23). Catalysed by UDP-GlcNAc3NAcA epimerase: wbpI_1 (DSM104329_04159), wbpI_2 (DSM104329_05200).
  GDP-mannose => GDP-4-dehydro-6-deoxy-D-mannose. GDP-mannose <=> GDP-4-dehydro-6-deoxy-D-mannose + H2O (R00888, EC 4.2.1.47). Catalysed by GDPmannose 4,6-dehydratase: gmd_2 (DSM104329_05224).
  Sedoheptulose 7-phosphate <=> D-glycero-alpha-D-manno-Heptose 7-phosphate (R09769, EC 5.3.1.28). Catalysed by D-sedoheptulose 7-phosphate isomerase: gmhA1, gmhA.
  UDP-glucose => UDP-glucuronate. UDP-glucose + H2O + 2 NAD+ <=> UDP-glucuronate + 2 NADH + 2 H+ (R00286, EC 1.1.1.22). Catalysed by UDPglucose 6-dehydrogenase: tuaD_1 (DSM104329_01465), tuaD_2 (DSM104329_05228).
  UDP-glucose <=> UDP-alpha-D-galactose (R00291, EC 5.1.3.2). Catalysed by UDP-glucose 4-epimerase: wbgU (DSM104329_05168), galE1_1 (DSM104329_05226).
  alpha-D-Glucose 6-phosphate <=> D-Fructose 6-phosphate (R13199, EC 5.3.1.9). Catalysed by glucose-6-phosphate isomerase: pgi (DSM104329_01749).

Modules complete in this genome:
  UDP-Gal biosynthesis, Gal => UDP-Gal (M00554)
  dTDP-L-Rha biosynthesis, Glc-1P => dTDP-L-Rha (M00793)
  UDP-GlcNAc biosynthesis, prokaryotes, Fru-6P => UDP-GlcNAc (M00909)
  UDP-MurNAc biosynthesis, Fru-6P => UDP-MurNAc (M00995)
  GDP-Man biosynthesis, Fru-6P => GDP-Man (M01000)
